AGORA2 Serratia rubidaea NBRC 103169: Lipopolysaccharide biosynthesis
Organism: Serratia rubidaea NBRC 103169
30 reactions and 22 genes.

1. 3-deoxy-D-manno-octulosonic-acid 8-phosphate synthease, reversible, EC 2.5.1.55
   D-Arabinose 5-phosphate + H2O + Phosphoenolpyruvate <-> 3-Deoxy-D-manno-octulosonate 8-phosphate + phosphate  (cytosol)
   Genes: SR2_RS01090

2. 3-deoxy-manno-octulosonate-8-phosphatase, EC 3.1.3.45
   H2O + 3-Deoxy-D-manno-octulosonate 8-phosphate -> 3-Deoxy-D-manno-2-octulosonate + phosphate  (cytosol)
   Genes: SR2_RS16930

3. 3-deoxy-manno-octulosonate cytidylyltransferase, EC 2.7.7.38
   CTP + 3-Deoxy-D-manno-2-octulosonate -> CMP-3-deoxy-D-manno-octulosonate + Diphosphate  (cytosol)
   Genes: SR2_RS05945

4. 3-deoxy-D-manno-octulosonic acid transferase, EC 2.4.99.13
   CMP-3-deoxy-D-manno-octulosonate + KDO-lipid IV(A) <-> CMP + H+ + KDO(2)-lipid IV(A)  (cytosol)

5. Endotoxin Synthesis (lauroyl transferase), EC 2.3.1.-
   Dodecanoyl-ACP (n-C12:0ACP) + KDO(2)-lipid IV(A) -> acyl carrier protein + KDO(2)-lipid IV(A) with laurate  (cytosol)
   Genes: SR2_RS05135 or SR2_RS17195 or SR2_RS01330 or SR2_RS09800

6. Endotoxin Synthesis (myristoyl transferase), EC 2.3.1.-
   KDO(2)-lipid IV(A) with laurate + Myristoyl-ACP (n-C14:0ACP) -> acyl carrier protein + KDO(2)-lipid (A)  (cytosol)

7. heptosyltransferase I (LPS core synthesis), EC 2.4.1.-
   ADP-L-glycero-D-manno-heptose + KDO(2)-lipid (A) -> ADP + H+ + heptosyl-kdo2-lipidA  (cytosol)
   Genes: SR2_RS20495

8. heptosyltransferase II (LPS core synthesis), EC 2.4.1.-
   ADP-L-glycero-D-manno-heptose + heptosyl-kdo2-lipidA -> ADP + H+ + heptosyl-heptosyl-kdo2-lipidA  (cytosol)
   Genes: SR2_RS20490 or SR2_RS20510 or SR2_RS20535

9. LPS heptose kinase I (LPS core synthesis), EC 2.7.1.166
   ATP + heptosyl-heptosyl-kdo2-lipidA -> ADP + H+ + phospho-heptosyl-heptosyl-kdo2-lipidA  (cytosol)

10. heptosyltransferase III (LPS core synthesis), EC 2.4.1.-
   ADP-L-glycero-D-manno-heptose + phospho-heptosyl-heptosyl-kdo2-lipidA -> ADP + H+ + heptosyl-phospho-heptosyl-heptosyl-kdo2-lipidA  (cytosol)
   Genes: SR2_RS20520 or SR2_RS10900

11. LPS heptose kinase II (LPS core synthesis), EC 2.7.1.167
   ATP + heptosyl-phospho-heptosyl-heptosyl-kdo2-lipidA -> ADP + H+ + phospho-heptosyl-phospho-heptosyl-heptosyl-kdo2-lipidA  (cytosol)

12. 3-deoxy-D-manno-octulosonic acid transferase III (LPS core biosynthesis), EC 2.4.99.12
   CMP-3-deoxy-D-manno-octulosonate + phospho-heptosyl-phospho-heptosyl-heptosyl-kdo2-lipidA -> CMP + H+ + kdo-phospho-heptosyl-phospho-heptosyl-heptosyl-kdo2-lipidA  (cytosol)

13. rhamnosyltransferase I (LPS core biosynthesis), EC 2.4.1.-
   dTDP-L-rhamnose + kdo-phospho-heptosyl-phospho-heptosyl-heptosyl-kdo2-lipidA -> dTDP + H+ + inner core oligosaccharide lipid A (E coli)  (cytosol)

14. glucosyltransferase I (LPS core synthesis), EC 2.4.1.-
   inner core oligosaccharide lipid A (E coli) + UDPglucose -> glucosyl-inner core oligosaccharide lipid A + H+ + UDP  (cytosol)
   Genes: SR2_RS20525

15. galactosyltransferase I (LPS core synthesis), EC 2.4.1.-
   glucosyl-inner core oligosaccharide lipid A + UDPglucose -> galactosyl-glucosyl-inner core oligosaccharide lipid A + H+ + UDP  (cytosol)

16. glucosyltransferase II (LPS core synthesis), EC 2.4.1.-
   galactosyl-glucosyl-inner core oligosaccharide lipid A + UDPglucose -> glucosyl-galactosyl-glucosyl-inner core oligosaccharide lipid A + H+ + UDP  (cytosol)

17. glucosyltransferase III (LPS core synthesis), EC 2.4.1.-
   glucosyl-galactosyl-glucosyl-inner core oligosaccharide lipid A + UDPglucose -> glucosyl-glucosyl-galactosyl-glucosyl-inner core oligosaccharide lipid A + H+ + UDP  (cytosol)

18. heptosyltransferase IV (LPS core synthesis), EC 2.4.1.56
   ADP-L-glycero-D-manno-heptose + glucosyl-glucosyl-galactosyl-glucosyl-inner core oligosaccharide lipid A -> ADP + core oligosaccharide lipid A + H+  (cytosol)

19. 3-deoxy-D-manno-octulosonic acid transferase, EC 2.4.99.12
   CMP-3-deoxy-D-manno-octulosonate + 2,3,23-Tetrakis(beta-hydroxymyristoyl)-D-glucosaminyl-1,6-beta-D-glucosamine 1,4-bisphosphate -> CMP + H+ + KDO-lipid IV(A)  (cytosol)

20. sedoheptulose 7-phosphate isomerase (reversible), EC 5.3.1.-
   Sedoheptulose 7-phosphate <-> D-Glycero-D-manno-heptose 7-phosphate  (cytosol)

21. D-glycero-D-manno-heptose 7-phosphate kinase, EC 2.7.1.167, 2.7.7.70
   ATP + D-Glycero-D-manno-heptose 7-phosphate -> ADP + D-Glycero-D-manno-heptose 1,7-bisphosphate + H+  (cytosol)

22. D-glycero-D-manno-heptose 1,7-bisphosphate phosphatase, EC 3.1.3.82, 3.1.3.83
   D-Glycero-D-manno-heptose 1,7-bisphosphate + H2O -> D-Glycero-D-manno-heptose 1-phosphate + phosphate  (cytosol)
   Genes: SR2_RS20210

23. D-glycero-D-manno-hepose 1-phosphate adenyltransferase, EC 2.7.1.167, 2.7.7.70
   ATP + D-Glycero-D-manno-heptose 1-phosphate + H+ -> ADP-D-glycero-D-manno-heptose + Diphosphate  (cytosol)

24. ADP-D-glycero-D-manno-heptose epimerase, EC 5.1.3.20
   ADP-D-glycero-D-manno-heptose -> ADP-L-glycero-D-manno-heptose  (cytosol)
   Genes: SR2_RS20485

25. dTDP-4-dehydrorhamnose reductase, reversible, EC 1.1.1.133
   dTDP-4-dehydro-6-deoxy-L-mannose(2-) + H+ + NADPH <-> dTDP-L-rhamnose + NADP+  (cytosol)
   Genes: SR2_RS06555

26. UDP-3-O-acetylglucosamine deacetylase, EC 3.5.1.108
   H2O + UDP-3-O-(3-hydroxytetradecanoyl)-N-acetylglucosamine -> Acetate + UDP-3-O-(3-hydroxytetradecanoyl)-D-glucosamine  (cytosol)
   Genes: SR2_RS13705

27. UDP-3-O-(3-hydroxymyristoyl)glucosamine acyltransferase, EC 2.3.1.191
   (R)-3-Hydroxytetradecanoyl-[acyl-carrier protein] + UDP-3-O-(3-hydroxytetradecanoyl)-D-glucosamine -> acyl carrier protein + H+ + UDP-2,3-bis(3-hydroxytetradecanoyl)glucosamine  (cytosol)
   Genes: SR2_RS20080

28. Lipid A disaccaride synthase, EC 2.4.1.182
   2,3-Bis(3-hydroxytetradecanoyl)-beta-D-glucosaminyl 1-phosphate + UDP-2,3-bis(3-hydroxytetradecanoyl)glucosamine -> H+ + Lipid A Disaccharide + UDP  (cytosol)
   Genes: SR2_RS20095

29. Tetraacyldisaccharide 4kinase, EC 2.7.1.130
   ATP + Lipid A Disaccharide -> ADP + H+ + 2,3,23-Tetrakis(beta-hydroxymyristoyl)-D-glucosaminyl-1,6-beta-D-glucosamine 1,4-bisphosphate  (cytosol)
   Genes: SR2_RS05975

30. UDP-sugar hydrolase, EC 3.6.1.45
   H2O + UDP-2,3-bis(3-hydroxytetradecanoyl)glucosamine -> 2 H+ + 2,3-Bis(3-hydroxytetradecanoyl)-beta-D-glucosaminyl 1-phosphate + UMP  (cytosol)
   Genes: SR2_RS20840

Genes: SR2_RS20485, SR2_RS05135, SR2_RS17195, SR2_RS01330, SR2_RS09800, SR2_RS20525, SR2_RS20210, SR2_RS20495, SR2_RS20490, SR2_RS20510, SR2_RS20535, SR2_RS20520, SR2_RS10900, SR2_RS05945, SR2_RS16930, SR2_RS01090, SR2_RS20095, SR2_RS06555, SR2_RS05975, SR2_RS20080, SR2_RS13705, SR2_RS20840